Path2Models BMID000000142556: Toluene degradation
Organism: Sulfolobus islandicus LAL14/1
5 reactions and 2 genes.
The model assigns no subsystems; reactions are grouped by the KEGG pathway of their KEGG reaction, so a group may be only a fragment of its pathway. Arrows are two-way because the pipeline did not curate directions.

reaction | equation | compartment | EC | gene rule | PMID
dienelactone hydrolase | H2O + 3-Chloro-2-methyldienelactone ⇌ H(+) + 3-chloro-2-methyl-maleylacetate | intracellular | 3.1.1.45 | SIL_RS02525 | -
dienelactone hydrolase | H2O + 2-chloro-5-methyl-dienelactone ⇌ H(+) + 2-chloro-5-methyl-maleylacetate | intracellular | 3.1.1.-, 3.1.1.45 | SIL_RS02525 | -
Toluene,NADPH:oxogen oxidoreductase (3-hydroxylating) | H2O + 3-phenylphenol + NADP(+) ⇌ H(+) + dioxygen + NADPH + toluene | intracellular | 1.14.13.- | SIL_RS02045 | -
toluene, ferredoxin:oxygen oxidoreductase | reduced ferredoxin + dioxygen + toluene ⇌ oxidized ferredoxin + H2O + benzyl alcohol | intracellular | 1.14.13.-, 1.14.15.- | SIL_RS02045 | -
R05666 | toluene ⇌ 4-methylphenol | intracellular | - | SIL_RS02045 | -